# Pantothenate and CoA biosynthesis - Salmonella enterica subsp. enterica serovar Typhimurium 138736
KEGG pathway seni00770
Organism: Salmonella enterica subsp. enterica serovar Typhimurium 138736 (Prokaryotes > Bacteria > Enterobacteria > Salmonella)
Genes are placed on KEGG's reference pathway by orthology. The organism may not use every step.
Class: Metabolism > Metabolism of cofactors and vitamins

[Pantothenate biosynthesis, valine/L-aspartate => pantothenate (module M00119, complete in this genome)]
(1) L-Valine <=> 3-Methyl-2-oxobutanoic acid. L-Valine + 2-Oxoglutarate <=> 3-Methyl-2-oxobutanoic acid + L-Glutamate (R01214, EC 2.6.1.42). Catalysed by branched-chain amino acid aminotransferase: CY43_20445.
(2) 3-Methyl-2-oxobutanoic acid => 2-Dehydropantoate. 5,10-Methylenetetrahydrofolate + 3-Methyl-2-oxobutanoic acid + H2O <=> Tetrahydrofolate + 2-Dehydropantoate (R01226, EC 2.1.2.11). Catalysed by 3-methyl-2-oxobutanoate hydroxymethyltransferase: panB (CY43_00915).
(3) 2-Dehydropantoate <=> (R)-Pantoate. (R)-Pantoate + NADP+ <=> 2-Dehydropantoate + NADPH + H+ (R02472, EC 1.1.1.169). Catalysed by 2-dehydropantoate 2-reductase: CY43_02510, CY43_13720.
(4) New starting compound: L-Aspartate => beta-Alanine. L-Aspartate <=> beta-Alanine + CO2 (R00489, EC 4.1.1.11). Catalysed by aspartate 1-decarboxylase: CY43_00905.
(5) (R)-Pantoate + beta-Alanine => Pantothenate. ATP + (R)-Pantoate + beta-Alanine <=> AMP + Diphosphate + Pantothenate (R02473, EC 6.3.2.1). Catalysed by pantoate--beta-alanine ligase: panC (CY43_00910).

[Coenzyme A biosynthesis, pantothenate => CoA (module M00120, complete in this genome)]
(1) Pantothenate => D-4'-Phosphopantothenate. ATP + Pantothenate <=> ADP + D-4'-Phosphopantothenate (R03018, EC 2.7.1.33). Catalysed by type I pantothenate kinase: CY43_21625.
(2) D-4'-Phosphopantothenate => (R)-4'-Phosphopantothenoyl-L-cysteine. CTP + D-4'-Phosphopantothenate + L-Cysteine <=> CMP + Diphosphate + (R)-4'-Phosphopantothenoyl-L-cysteine (R04231, EC 6.3.2.5). Catalysed by phosphopantothenoylcysteine decarboxylase / phosphopantothenate---cysteine ligase: CY43_19355.
(3) (R)-4'-Phosphopantothenoyl-L-cysteine => Pantetheine 4'-phosphate. (R)-4'-Phosphopantothenoyl-L-cysteine <=> Pantetheine 4'-phosphate + CO2 (R03269, EC 4.1.1.36). Catalysed by phosphopantothenoylcysteine decarboxylase / phosphopantothenate---cysteine ligase: CY43_19355.
(4) Pantetheine 4'-phosphate <=> Dephospho-CoA. ATP + Pantetheine 4'-phosphate <=> Diphosphate + Dephospho-CoA (R03035, EC 2.7.7.3). Catalysed by pantetheine-phosphate adenylyltransferase: coaD (CY43_19330).
(5) Dephospho-CoA => CoA. ATP + Dephospho-CoA <=> ADP + CoA (R00130, EC 2.7.1.24). Catalysed by dephospho-CoA kinase: coaE (CY43_00700).

[Further reactions]
  Pantetheine 4'-phosphate <=> Dephospho-CoA. Dephospho-CoA + H2O <=> Pantetheine 4'-phosphate + AMP (R03036, EC 3.6.1.9). Catalysed by nucleoside triphosphate diphosphatase: mazG (CY43_15410).
  CoA + Apo-[acyl-carrier protein] => Acyl-carrier protein + Adenosine 3',5'-bisphosphate. CoA + Apo-[acyl-carrier protein] <=> Adenosine 3',5'-bisphosphate + Acyl-carrier protein (R01625, EC 2.7.8.7, 2.7.8.-). Catalysed by holo-[acyl-carrier protein] synthase: acpS (CY43_13740); enterobactin synthetase component D / holo-[acyl-carrier protein] synthase: CY43_03205; 4'-phosphopantetheinyl transferase: CY43_18600.
  Acyl-carrier protein => Pantetheine 4'-phosphate + Apo-[acyl-carrier protein]. Acyl-carrier protein + H2O <=> Pantetheine 4'-phosphate + Apo-[acyl-carrier protein] (R01623, EC 3.1.4.14). Catalysed by acyl carrier protein phosphodiesterase: CY43_02350.
  Pyruvate => (S)-2-Acetolactate. (S)-2-Acetolactate + CO2 <=> 2 Pyruvate (R00226, EC 2.2.1.6). Catalysed by acetolactate synthase I/II/III large subunit: CY43_00570, CY43_19690, CY43_20435; acetolactate synthase I/III small subunit: ilvH (CY43_00575), CY43_19685; acetolactate synthase II small subunit: ilvM (CY43_20440).
  (S)-2-Acetolactate => (R)-2,3-Dihydroxy-3-methylbutanoate. (R)-2,3-Dihydroxy-3-methylbutanoate + NADP+ <=> (S)-2-Acetolactate + NADPH + H+ (R04439, EC 1.1.1.86). Catalysed by ketol-acid reductoisomerase: CY43_20475.
  (R)-2,3-Dihydroxy-3-methylbutanoate => 3-Methyl-2-oxobutanoic acid. (R)-2,3-Dihydroxy-3-methylbutanoate <=> 3-Methyl-2-oxobutanoic acid + H2O (R04441, EC 4.2.1.9). Catalysed by dihydroxy-acid dehydratase: CY43_18345, CY43_20450.
  5,6-Dihydrouracil <=> Uracil. 5,6-Dihydrouracil + NAD+ <=> Uracil + NADH + H+ (R00977, EC 1.3.1.1). Catalysed by dihydropyrimidine dehydrogenase (NAD+) subunit PreT: CY43_11755; dihydropyrimidine dehydrogenase (NAD+) subunit PreA: CY43_11760.
  Pantetheine => Pantetheine 4'-phosphate. ATP + Pantetheine <=> ADP + Pantetheine 4'-phosphate (R02971, EC 2.7.1.33). Catalysed by type I pantothenate kinase: CY43_21625.
  N-((R)-Pantothenoyl)-L-cysteine => (R)-4'-Phosphopantothenoyl-L-cysteine. ATP + N-((R)-Pantothenoyl)-L-cysteine <=> ADP + (R)-4'-Phosphopantothenoyl-L-cysteine (R04391, EC 2.7.1.33). Catalysed by type I pantothenate kinase: CY43_21625.

[Compounds on the reference map, across all species]
CoA; Pyruvate; L-Aspartate; Adenosine 3',5'-bisphosphate; L-Cysteine; beta-Alanine; Uracil; 3-Methyl-2-oxobutanoic acid; L-Valine; Acyl-carrier protein; 5,6-Dihydrouracil; (R)-Pantoate; Spermine; Pantetheine; Pantothenate; Dephospho-CoA; 2-Dehydropantoate; (R)-4-Dehydropantoate; (R)-3,3-Dimethylmalate; Pantetheine 4'-phosphate; 3-Ureidopropionate; D-4'-Phosphopantothenate; Apo-[acyl-carrier protein]; N-((R)-Pantothenoyl)-L-cysteine; (R)-2,3-Dihydroxy-3-methylbutanoate; (R)-4'-Phosphopantothenoyl-L-cysteine; 3-Aminopropanal; Pantothenol; (S)-2-Acetolactate; (R)-4-Phosphopantoate

[Modules complete in this genome]
  Valine/isoleucine biosynthesis, pyruvate => valine / 2-oxobutanoate => isoleucine (M00019)
  Pantothenate biosynthesis, valine/L-aspartate => pantothenate (M00119)
  Coenzyme A biosynthesis, pantothenate => CoA (M00120)

[Related pathways]
  Glycolysis / Gluconeogenesis; Pyrimidine metabolism; Alanine, aspartate and glutamate metabolism; Cysteine and methionine metabolism; Arginine and proline metabolism; beta-Alanine metabolism; Propanoate metabolism
